modelPP_Amylase (edkerk/pcSecYeastSpecies): Reactions with no subsystem (part 9 of 129)
Organism: Komagataella phaffii GS115
18092 reactions and 849 genes.

1444. r_PAS_chr1-1_0169_peptide_translation
   922 H2O + 461 ATP + 461 GTP + 7 L-Tyrosyl-tRNA(Tyr) + 19 L-Alanyl-tRNA(Ala) + 15 L-Arginyl-tRNA(Arg) + 13 L-Asparaginyl-tRNA(Asn) + 2 L-Cysteinyl-tRNA(Cys) + 11 L-Glutaminyl-tRNA(Gln) + 15 Glycyl-tRNA(Gly) + 11 L-Histidyl-tRNA(His) + 11 L-Isoleucyl-tRNA(Ile) + 24 L-Leucyl-tRNA(Leu) + 11 L-Lysine-tRNA (Lys) + 8 L-Methionyl-tRNA (Met) + 4 L-Phenylalanyl-tRNA(Phe) + 7 L-Prolyl-tRNA(Pro) + 8 L-Seryl-tRNA(Ser) + 15 L-Threonyl-tRNA(Thr) + 4 L-Tryptophanyl-tRNA(Trp) + 17 L-Valyl-tRNA(Val) + 9 L-Aspartyl-tRNA(Asp) + 19 L-Glutamyl-tRNA(Glu) -> 922 H+ + 922 Phosphate + 461 ADP + 461 GDP + 7 tRNA(Tyr) + 19 tRNA(Ala) + 15 tRNA(Arg) + 13 tRNA(Asn) + 2 tRNA(Cys) + 11 tRNA(Gln) + 15 tRNA(Gly) + 11 tRNA(His) + 11 tRNA(Ile) + 24 tRNA(Leu) + 11 tRNA(Lys) + 8 tRNA(Met) + 4 tRNA(Phe) + 7 tRNA(Pro) + 8 tRNA(Ser) + 15 tRNA(Thr) + 4 tRNA(Trp) + 17 tRNA(Val) + 9 tRNA(Asp) + 19 tRNA (Glu) + PAS_chr1-1_0169_peptide  (cytoplasm)

1445. r_PAS_chr1-1_0172_peptide_translation
   466 H2O + 233 ATP + 233 GTP + 6 L-Tyrosyl-tRNA(Tyr) + 7 L-Alanyl-tRNA(Ala) + 9 L-Arginyl-tRNA(Arg) + 5 L-Asparaginyl-tRNA(Asn) + 4 L-Cysteinyl-tRNA(Cys) + 6 L-Glutaminyl-tRNA(Gln) + 4 Glycyl-tRNA(Gly) + 4 L-Histidyl-tRNA(His) + 5 L-Isoleucyl-tRNA(Ile) + 12 L-Leucyl-tRNA(Leu) + 11 L-Lysine-tRNA (Lys) + 4 L-Methionyl-tRNA (Met) + L-Phenylalanyl-tRNA(Phe) + 4 L-Prolyl-tRNA(Pro) + 6 L-Seryl-tRNA(Ser) + 3 L-Threonyl-tRNA(Thr) + 2 L-Tryptophanyl-tRNA(Trp) + 4 L-Valyl-tRNA(Val) + 7 L-Aspartyl-tRNA(Asp) + 12 L-Glutamyl-tRNA(Glu) -> 466 H+ + 466 Phosphate + 233 ADP + 233 GDP + 6 tRNA(Tyr) + 7 tRNA(Ala) + 9 tRNA(Arg) + 5 tRNA(Asn) + 4 tRNA(Cys) + 6 tRNA(Gln) + 4 tRNA(Gly) + 4 tRNA(His) + 5 tRNA(Ile) + 12 tRNA(Leu) + 11 tRNA(Lys) + 4 tRNA(Met) + tRNA(Phe) + 4 tRNA(Pro) + 6 tRNA(Ser) + 3 tRNA(Thr) + 2 tRNA(Trp) + 4 tRNA(Val) + 7 tRNA(Asp) + 12 tRNA (Glu) + PAS_chr1-1_0172_peptide  (cytoplasm)

1446. PAS_chr1-1_0172_Post_translation_PSTA_sec_RAC_complex
   PAS_chr1-1_0172_peptide -> PAS_chr1-1_0172_translocate_1  (cytoplasm)

1447. PAS_chr1-1_0172_Post_translation_PSTA_sec_Ssa1_Ydj1_Snl1_complex
   H2O + ATP + PAS_chr1-1_0172_translocate_1 -> H+ + Phosphate + ADP + PAS_chr1-1_0172_translocate_2  (cytoplasm)

1448. PAS_chr1-1_0172_Post_translation_PSTA_sec_SEC61SEC63C_complex
   PAS_chr1-1_0172_translocate_2 -> PAS_chr1-1_0172_translocate_3  (cytoplasm)

1449. r_PAS_chr1-1_0184_peptide_translation
   2638 H2O + 1319 ATP + 1319 GTP + 30 L-Tyrosyl-tRNA(Tyr) + 44 L-Alanyl-tRNA(Ala) + 35 L-Arginyl-tRNA(Arg) + 23 L-Asparaginyl-tRNA(Asn) + 5 L-Cysteinyl-tRNA(Cys) + 21 L-Glutaminyl-tRNA(Gln) + 30 Glycyl-tRNA(Gly) + 20 L-Histidyl-tRNA(His) + 40 L-Isoleucyl-tRNA(Ile) + 53 L-Leucyl-tRNA(Leu) + 42 L-Lysine-tRNA (Lys) + 14 L-Methionyl-tRNA (Met) + 41 L-Phenylalanyl-tRNA(Phe) + 35 L-Prolyl-tRNA(Pro) + 55 L-Seryl-tRNA(Ser) + 32 L-Threonyl-tRNA(Thr) + 6 L-Tryptophanyl-tRNA(Trp) + 36 L-Valyl-tRNA(Val) + 55 L-Aspartyl-tRNA(Asp) + 42 L-Glutamyl-tRNA(Glu) -> 2638 H+ + 2638 Phosphate + 1319 ADP + 1319 GDP + 30 tRNA(Tyr) + 44 tRNA(Ala) + 35 tRNA(Arg) + 23 tRNA(Asn) + 5 tRNA(Cys) + 21 tRNA(Gln) + 30 tRNA(Gly) + 20 tRNA(His) + 40 tRNA(Ile) + 53 tRNA(Leu) + 42 tRNA(Lys) + 14 tRNA(Met) + 41 tRNA(Phe) + 35 tRNA(Pro) + 55 tRNA(Ser) + 32 tRNA(Thr) + 6 tRNA(Trp) + 36 tRNA(Val) + 55 tRNA(Asp) + 42 tRNA (Glu) + PAS_chr1-1_0184_peptide  (cytoplasm)

1450. PAS_chr1-1_0184 folding into c (PAS_chr1-1_0184_folding_c)
   PAS_chr1-1_0184_peptide -> PAS_chr1-1_0184_folding  (cytoplasm)

1451. GLUCYS_no_1_fwd_complex_formation
   PAS_chr1-1_0184_folding -> GLUCYS_no_1_fwd_complex  (cytoplasm)

1452. PAS_chr1-1_0184 Misfolding (PAS_chr1-1_0184_misfold_c)
   PAS_chr1-1_0184_folding -> PAS_chr1-1_0184_misfolding  (cytoplasm)

1453. PAS_chr1-1_0184 Misfolding (PAS_chr1-1_0184_degradation_misfolding_c)
   PAS_chr1-1_0184_misfolding -> PAS_chr1-1_0184_subunit  (cytoplasm)

1454. r_PAS_chr1-1_0184_subunit_degradation
   855 H2O + 855 ATP + PAS_chr1-1_0184_subunit -> 855 H+ + 855 Phosphate + 21 L-Glutamine + 42 L-Glutamate + 855 ADP + 14 L-Methionine + 55 L-Serine + 44 L-Alanine + 55 L-Aspartate + 30 Glycine + 23 L-Asparagine + 35 L-Arginine + 6 L-Tryptophan + 41 L-Phenylalanine + 42 L-Lysine + 30 L-Tyrosine + 32 L-Threonine + 5 L-Cysteine + 53 L-Leucine + 20 L-Histidine + 36 L-Valine + 35 L-Proline + 40 L-Isoleucine  (cytoplasm)

1455. r_PAS_chr1-1_0191_peptide_translation
   826 H2O + 413 ATP + 413 GTP + 3 L-Tyrosyl-tRNA(Tyr) + 17 L-Alanyl-tRNA(Ala) + 6 L-Arginyl-tRNA(Arg) + 13 L-Asparaginyl-tRNA(Asn) + 8 L-Glutaminyl-tRNA(Gln) + 13 Glycyl-tRNA(Gly) + L-Histidyl-tRNA(His) + 9 L-Isoleucyl-tRNA(Ile) + 27 L-Leucyl-tRNA(Leu) + 15 L-Lysine-tRNA (Lys) + 3 L-Methionyl-tRNA (Met) + 6 L-Phenylalanyl-tRNA(Phe) + 5 L-Prolyl-tRNA(Pro) + 22 L-Seryl-tRNA(Ser) + 18 L-Threonyl-tRNA(Thr) + 22 L-Valyl-tRNA(Val) + 12 L-Aspartyl-tRNA(Asp) + 6 L-Glutamyl-tRNA(Glu) -> 826 H+ + 826 Phosphate + 413 ADP + 413 GDP + 3 tRNA(Tyr) + 17 tRNA(Ala) + 6 tRNA(Arg) + 13 tRNA(Asn) + 8 tRNA(Gln) + 13 tRNA(Gly) + tRNA(His) + 9 tRNA(Ile) + 27 tRNA(Leu) + 15 tRNA(Lys) + 3 tRNA(Met) + 6 tRNA(Phe) + 5 tRNA(Pro) + 22 tRNA(Ser) + 18 tRNA(Thr) + 22 tRNA(Val) + 12 tRNA(Asp) + 6 tRNA (Glu) + PAS_chr1-1_0191_peptide  (cytoplasm)

1456. r_PAS_chr1-1_0195_peptide_translation
   1170 H2O + 585 ATP + 585 GTP + 7 L-Tyrosyl-tRNA(Tyr) + 30 L-Alanyl-tRNA(Ala) + 19 L-Arginyl-tRNA(Arg) + 12 L-Asparaginyl-tRNA(Asn) + 22 L-Glutaminyl-tRNA(Gln) + 14 Glycyl-tRNA(Gly) + 2 L-Histidyl-tRNA(His) + 15 L-Isoleucyl-tRNA(Ile) + 22 L-Leucyl-tRNA(Leu) + 26 L-Lysine-tRNA (Lys) + 7 L-Methionyl-tRNA (Met) + 10 L-Phenylalanyl-tRNA(Phe) + 5 L-Prolyl-tRNA(Pro) + 15 L-Seryl-tRNA(Ser) + 17 L-Threonyl-tRNA(Thr) + 19 L-Valyl-tRNA(Val) + 18 L-Aspartyl-tRNA(Asp) + 32 L-Glutamyl-tRNA(Glu) -> 1170 H+ + 1170 Phosphate + 585 ADP + 585 GDP + 7 tRNA(Tyr) + 30 tRNA(Ala) + 19 tRNA(Arg) + 12 tRNA(Asn) + 22 tRNA(Gln) + 14 tRNA(Gly) + 2 tRNA(His) + 15 tRNA(Ile) + 22 tRNA(Leu) + 26 tRNA(Lys) + 7 tRNA(Met) + 10 tRNA(Phe) + 5 tRNA(Pro) + 15 tRNA(Ser) + 17 tRNA(Thr) + 19 tRNA(Val) + 18 tRNA(Asp) + 32 tRNA (Glu) + PAS_chr1-1_0195_peptide  (cytoplasm)

1457. PAS_chr1-1_0195 folding into c (PAS_chr1-1_0195_folding_c)
   PAS_chr1-1_0195_peptide -> PAS_chr1-1_0195_folding  (cytoplasm)

1458. PAS_chr1-1_0195 Misfolding (PAS_chr1-1_0195_misfold_c)
   PAS_chr1-1_0195_folding -> PAS_chr1-1_0195_misfolding  (cytoplasm)

1459. PAS_chr1-1_0195 Misfolding (PAS_chr1-1_0195_degradation_misfolding_c)
   PAS_chr1-1_0195_misfolding -> PAS_chr1-1_0195_subunit  (cytoplasm)

1460. r_PAS_chr1-1_0195_subunit_degradation
   378 H2O + 378 ATP + PAS_chr1-1_0195_subunit -> 378 H+ + 378 Phosphate + 22 L-Glutamine + 32 L-Glutamate + 378 ADP + 7 L-Methionine + 15 L-Serine + 30 L-Alanine + 18 L-Aspartate + 14 Glycine + 12 L-Asparagine + 19 L-Arginine + 10 L-Phenylalanine + 26 L-Lysine + 7 L-Tyrosine + 17 L-Threonine + 22 L-Leucine + 2 L-Histidine + 19 L-Valine + 5 L-Proline + 15 L-Isoleucine  (cytoplasm)

1461. r_PAS_chr1-1_0200_peptide_translation
   1710 H2O + 855 ATP + 855 GTP + 18 L-Tyrosyl-tRNA(Tyr) + 23 L-Alanyl-tRNA(Ala) + 18 L-Arginyl-tRNA(Arg) + 25 L-Asparaginyl-tRNA(Asn) + 3 L-Cysteinyl-tRNA(Cys) + 17 L-Glutaminyl-tRNA(Gln) + 26 Glycyl-tRNA(Gly) + 7 L-Histidyl-tRNA(His) + 24 L-Isoleucyl-tRNA(Ile) + 50 L-Leucyl-tRNA(Leu) + 32 L-Lysine-tRNA (Lys) + 7 L-Methionyl-tRNA (Met) + 13 L-Phenylalanyl-tRNA(Phe) + 20 L-Prolyl-tRNA(Pro) + 37 L-Seryl-tRNA(Ser) + 18 L-Threonyl-tRNA(Thr) + 5 L-Tryptophanyl-tRNA(Trp) + 33 L-Valyl-tRNA(Val) + 25 L-Aspartyl-tRNA(Asp) + 26 L-Glutamyl-tRNA(Glu) -> 1710 H+ + 1710 Phosphate + 855 ADP + 855 GDP + 18 tRNA(Tyr) + 23 tRNA(Ala) + 18 tRNA(Arg) + 25 tRNA(Asn) + 3 tRNA(Cys) + 17 tRNA(Gln) + 26 tRNA(Gly) + 7 tRNA(His) + 24 tRNA(Ile) + 50 tRNA(Leu) + 32 tRNA(Lys) + 7 tRNA(Met) + 13 tRNA(Phe) + 20 tRNA(Pro) + 37 tRNA(Ser) + 18 tRNA(Thr) + 5 tRNA(Trp) + 33 tRNA(Val) + 25 tRNA(Asp) + 26 tRNA (Glu) + PAS_chr1-1_0200_peptide  (cytoplasm)

1462. r_PAS_chr1-1_0202_peptide_translation
   1822 H2O + 911 ATP + 911 GTP + 21 L-Tyrosyl-tRNA(Tyr) + 26 L-Alanyl-tRNA(Ala) + 24 L-Arginyl-tRNA(Arg) + 24 L-Asparaginyl-tRNA(Asn) + 4 L-Cysteinyl-tRNA(Cys) + 18 L-Glutaminyl-tRNA(Gln) + 23 Glycyl-tRNA(Gly) + 17 L-Histidyl-tRNA(His) + 31 L-Isoleucyl-tRNA(Ile) + 45 L-Leucyl-tRNA(Leu) + 21 L-Lysine-tRNA (Lys) + 12 L-Methionyl-tRNA (Met) + 16 L-Phenylalanyl-tRNA(Phe) + 26 L-Prolyl-tRNA(Pro) + 35 L-Seryl-tRNA(Ser) + 22 L-Threonyl-tRNA(Thr) + 4 L-Tryptophanyl-tRNA(Trp) + 26 L-Valyl-tRNA(Val) + 31 L-Aspartyl-tRNA(Asp) + 29 L-Glutamyl-tRNA(Glu) -> 1822 H+ + 1822 Phosphate + 911 ADP + 911 GDP + 21 tRNA(Tyr) + 26 tRNA(Ala) + 24 tRNA(Arg) + 24 tRNA(Asn) + 4 tRNA(Cys) + 18 tRNA(Gln) + 23 tRNA(Gly) + 17 tRNA(His) + 31 tRNA(Ile) + 45 tRNA(Leu) + 21 tRNA(Lys) + 12 tRNA(Met) + 16 tRNA(Phe) + 26 tRNA(Pro) + 35 tRNA(Ser) + 22 tRNA(Thr) + 4 tRNA(Trp) + 26 tRNA(Val) + 31 tRNA(Asp) + 29 tRNA (Glu) + PAS_chr1-1_0202_peptide  (cytoplasm)

1463. r_PAS_chr1-1_0203_peptide_translation
   2378 H2O + 1189 ATP + 1189 GTP + 20 L-Tyrosyl-tRNA(Tyr) + 50 L-Alanyl-tRNA(Ala) + 20 L-Arginyl-tRNA(Arg) + 16 L-Asparaginyl-tRNA(Asn) + 7 L-Cysteinyl-tRNA(Cys) + 14 L-Glutaminyl-tRNA(Gln) + 48 Glycyl-tRNA(Gly) + 8 L-Histidyl-tRNA(His) + 44 L-Isoleucyl-tRNA(Ile) + 60 L-Leucyl-tRNA(Leu) + 26 L-Lysine-tRNA (Lys) + 15 L-Methionyl-tRNA (Met) + 44 L-Phenylalanyl-tRNA(Phe) + 22 L-Prolyl-tRNA(Pro) + 52 L-Seryl-tRNA(Ser) + 38 L-Threonyl-tRNA(Thr) + 13 L-Tryptophanyl-tRNA(Trp) + 49 L-Valyl-tRNA(Val) + 23 L-Aspartyl-tRNA(Asp) + 25 L-Glutamyl-tRNA(Glu) -> 2378 H+ + 2378 Phosphate + 1189 ADP + 1189 GDP + 20 tRNA(Tyr) + 50 tRNA(Ala) + 20 tRNA(Arg) + 16 tRNA(Asn) + 7 tRNA(Cys) + 14 tRNA(Gln) + 48 tRNA(Gly) + 8 tRNA(His) + 44 tRNA(Ile) + 60 tRNA(Leu) + 26 tRNA(Lys) + 15 tRNA(Met) + 44 tRNA(Phe) + 22 tRNA(Pro) + 52 tRNA(Ser) + 38 tRNA(Thr) + 13 tRNA(Trp) + 49 tRNA(Val) + 23 tRNA(Asp) + 25 tRNA (Glu) + PAS_chr1-1_0203_peptide  (cytoplasm)

1464. PAS_chr1-1_0203_Post_translation_PSTA_sec_RAC_complex
   PAS_chr1-1_0203_peptide -> PAS_chr1-1_0203_translocate_1  (cytoplasm)

1465. PAS_chr1-1_0203_Post_translation_PSTA_sec_Ssa1_Ydj1_Snl1_complex
   H2O + ATP + PAS_chr1-1_0203_translocate_1 -> H+ + Phosphate + ADP + PAS_chr1-1_0203_translocate_2  (cytoplasm)

1466. PAS_chr1-1_0203_Post_translation_PSTA_sec_SEC61SEC63C_complex
   PAS_chr1-1_0203_translocate_2 -> PAS_chr1-1_0203_translocate_3  (cytoplasm)

1467. r_PAS_chr1-1_0212_peptide_translation
   1486 H2O + 743 ATP + 743 GTP + 13 L-Tyrosyl-tRNA(Tyr) + 16 L-Alanyl-tRNA(Ala) + 11 L-Arginyl-tRNA(Arg) + 15 L-Asparaginyl-tRNA(Asn) + 4 L-Cysteinyl-tRNA(Cys) + 12 L-Glutaminyl-tRNA(Gln) + 26 Glycyl-tRNA(Gly) + 12 L-Histidyl-tRNA(His) + 22 L-Isoleucyl-tRNA(Ile) + 47 L-Leucyl-tRNA(Leu) + 27 L-Lysine-tRNA (Lys) + 7 L-Methionyl-tRNA (Met) + 19 L-Phenylalanyl-tRNA(Phe) + 23 L-Prolyl-tRNA(Pro) + 41 L-Seryl-tRNA(Ser) + 20 L-Threonyl-tRNA(Thr) + L-Tryptophanyl-tRNA(Trp) + 23 L-Valyl-tRNA(Val) + 19 L-Aspartyl-tRNA(Asp) + 13 L-Glutamyl-tRNA(Glu) -> 1486 H+ + 1486 Phosphate + 743 ADP + 743 GDP + 13 tRNA(Tyr) + 16 tRNA(Ala) + 11 tRNA(Arg) + 15 tRNA(Asn) + 4 tRNA(Cys) + 12 tRNA(Gln) + 26 tRNA(Gly) + 12 tRNA(His) + 22 tRNA(Ile) + 47 tRNA(Leu) + 27 tRNA(Lys) + 7 tRNA(Met) + 19 tRNA(Phe) + 23 tRNA(Pro) + 41 tRNA(Ser) + 20 tRNA(Thr) + tRNA(Trp) + 23 tRNA(Val) + 19 tRNA(Asp) + 13 tRNA (Glu) + PAS_chr1-1_0212_peptide  (cytoplasm)

1468. r_PAS_chr1-1_0215_peptide_translation
   3222 H2O + 1611 ATP + 1611 GTP + 27 L-Tyrosyl-tRNA(Tyr) + 39 L-Alanyl-tRNA(Ala) + 32 L-Arginyl-tRNA(Arg) + 42 L-Asparaginyl-tRNA(Asn) + 6 L-Cysteinyl-tRNA(Cys) + 27 L-Glutaminyl-tRNA(Gln) + 49 Glycyl-tRNA(Gly) + 23 L-Histidyl-tRNA(His) + 48 L-Isoleucyl-tRNA(Ile) + 93 L-Leucyl-tRNA(Leu) + 47 L-Lysine-tRNA (Lys) + 14 L-Methionyl-tRNA (Met) + 44 L-Phenylalanyl-tRNA(Phe) + 42 L-Prolyl-tRNA(Pro) + 62 L-Seryl-tRNA(Ser) + 27 L-Threonyl-tRNA(Thr) + 17 L-Tryptophanyl-tRNA(Trp) + 44 L-Valyl-tRNA(Val) + 63 L-Aspartyl-tRNA(Asp) + 59 L-Glutamyl-tRNA(Glu) -> 3222 H+ + 3222 Phosphate + 1611 ADP + 1611 GDP + 27 tRNA(Tyr) + 39 tRNA(Ala) + 32 tRNA(Arg) + 42 tRNA(Asn) + 6 tRNA(Cys) + 27 tRNA(Gln) + 49 tRNA(Gly) + 23 tRNA(His) + 48 tRNA(Ile) + 93 tRNA(Leu) + 47 tRNA(Lys) + 14 tRNA(Met) + 44 tRNA(Phe) + 42 tRNA(Pro) + 62 tRNA(Ser) + 27 tRNA(Thr) + 17 tRNA(Trp) + 44 tRNA(Val) + 63 tRNA(Asp) + 59 tRNA (Glu) + PAS_chr1-1_0215_peptide  (cytoplasm)

1469. PAS_chr1-1_0215_Post_translation_PSTA_sec_RAC_complex
   PAS_chr1-1_0215_peptide -> PAS_chr1-1_0215_translocate_1  (cytoplasm)

1470. PAS_chr1-1_0215_Post_translation_PSTA_sec_Ssa1_Ydj1_Snl1_complex
   H2O + ATP + PAS_chr1-1_0215_translocate_1 -> H+ + Phosphate + ADP + PAS_chr1-1_0215_translocate_2  (cytoplasm)

1471. PAS_chr1-1_0215_Post_translation_PSTA_sec_SEC61SEC63C_complex
   PAS_chr1-1_0215_translocate_2 -> PAS_chr1-1_0215_translocate_3  (cytoplasm)

1472. r_PAS_chr1-1_0220_peptide_translation
   6558 H2O + 3279 ATP + 3279 GTP + 62 L-Tyrosyl-tRNA(Tyr) + 111 L-Alanyl-tRNA(Ala) + 78 L-Arginyl-tRNA(Arg) + 76 L-Asparaginyl-tRNA(Asn) + 15 L-Cysteinyl-tRNA(Cys) + 51 L-Glutaminyl-tRNA(Gln) + 92 Glycyl-tRNA(Gly) + 16 L-Histidyl-tRNA(His) + 133 L-Isoleucyl-tRNA(Ile) + 182 L-Leucyl-tRNA(Leu) + 85 L-Lysine-tRNA (Lys) + 31 L-Methionyl-tRNA (Met) + 90 L-Phenylalanyl-tRNA(Phe) + 58 L-Prolyl-tRNA(Pro) + 155 L-Seryl-tRNA(Ser) + 85 L-Threonyl-tRNA(Thr) + 25 L-Tryptophanyl-tRNA(Trp) + 110 L-Valyl-tRNA(Val) + 94 L-Aspartyl-tRNA(Asp) + 90 L-Glutamyl-tRNA(Glu) -> 6558 H+ + 6558 Phosphate + 3279 ADP + 3279 GDP + 62 tRNA(Tyr) + 111 tRNA(Ala) + 78 tRNA(Arg) + 76 tRNA(Asn) + 15 tRNA(Cys) + 51 tRNA(Gln) + 92 tRNA(Gly) + 16 tRNA(His) + 133 tRNA(Ile) + 182 tRNA(Leu) + 85 tRNA(Lys) + 31 tRNA(Met) + 90 tRNA(Phe) + 58 tRNA(Pro) + 155 tRNA(Ser) + 85 tRNA(Thr) + 25 tRNA(Trp) + 110 tRNA(Val) + 94 tRNA(Asp) + 90 tRNA (Glu) + PAS_chr1-1_0220_peptide  (cytoplasm)

1473. PAS_chr1-1_0220_Post_translation_PSTA_sec_RAC_complex
   PAS_chr1-1_0220_peptide -> PAS_chr1-1_0220_translocate_1  (cytoplasm)

1474. PAS_chr1-1_0220_Post_translation_PSTA_sec_Ssa1_Ydj1_Snl1_complex
   H2O + ATP + PAS_chr1-1_0220_translocate_1 -> H+ + Phosphate + ADP + PAS_chr1-1_0220_translocate_2  (cytoplasm)

1475. PAS_chr1-1_0220_Post_translation_PSTA_sec_SEC61SEC63C_complex
   PAS_chr1-1_0220_translocate_2 -> PAS_chr1-1_0220_translocate_3  (cytoplasm)

1476. r_PAS_chr1-1_0221_peptide_translation
   2262 H2O + 1131 ATP + 1131 GTP + 23 L-Tyrosyl-tRNA(Tyr) + 29 L-Alanyl-tRNA(Ala) + 18 L-Arginyl-tRNA(Arg) + 20 L-Asparaginyl-tRNA(Asn) + 3 L-Cysteinyl-tRNA(Cys) + 13 L-Glutaminyl-tRNA(Gln) + 44 Glycyl-tRNA(Gly) + 10 L-Histidyl-tRNA(His) + 59 L-Isoleucyl-tRNA(Ile) + 70 L-Leucyl-tRNA(Leu) + 21 L-Lysine-tRNA (Lys) + 11 L-Methionyl-tRNA (Met) + 45 L-Phenylalanyl-tRNA(Phe) + 28 L-Prolyl-tRNA(Pro) + 54 L-Seryl-tRNA(Ser) + 17 L-Threonyl-tRNA(Thr) + 8 L-Tryptophanyl-tRNA(Trp) + 48 L-Valyl-tRNA(Val) + 17 L-Aspartyl-tRNA(Asp) + 27 L-Glutamyl-tRNA(Glu) -> 2262 H+ + 2262 Phosphate + 1131 ADP + 1131 GDP + 23 tRNA(Tyr) + 29 tRNA(Ala) + 18 tRNA(Arg) + 20 tRNA(Asn) + 3 tRNA(Cys) + 13 tRNA(Gln) + 44 tRNA(Gly) + 10 tRNA(His) + 59 tRNA(Ile) + 70 tRNA(Leu) + 21 tRNA(Lys) + 11 tRNA(Met) + 45 tRNA(Phe) + 28 tRNA(Pro) + 54 tRNA(Ser) + 17 tRNA(Thr) + 8 tRNA(Trp) + 48 tRNA(Val) + 17 tRNA(Asp) + 27 tRNA (Glu) + PAS_chr1-1_0221_peptide  (cytoplasm)

1477. r_PAS_chr1-1_0233_peptide_translation
   1754 H2O + 877 ATP + 877 GTP + 14 L-Tyrosyl-tRNA(Tyr) + 31 L-Alanyl-tRNA(Ala) + 19 L-Arginyl-tRNA(Arg) + 16 L-Asparaginyl-tRNA(Asn) + L-Cysteinyl-tRNA(Cys) + 17 L-Glutaminyl-tRNA(Gln) + 35 Glycyl-tRNA(Gly) + 8 L-Histidyl-tRNA(His) + 34 L-Isoleucyl-tRNA(Ile) + 38 L-Leucyl-tRNA(Leu) + 35 L-Lysine-tRNA (Lys) + 12 L-Methionyl-tRNA (Met) + 17 L-Phenylalanyl-tRNA(Phe) + 15 L-Prolyl-tRNA(Pro) + 28 L-Seryl-tRNA(Ser) + 30 L-Threonyl-tRNA(Thr) + 5 L-Tryptophanyl-tRNA(Trp) + 30 L-Valyl-tRNA(Val) + 30 L-Aspartyl-tRNA(Asp) + 23 L-Glutamyl-tRNA(Glu) -> 1754 H+ + 1754 Phosphate + 877 ADP + 877 GDP + 14 tRNA(Tyr) + 31 tRNA(Ala) + 19 tRNA(Arg) + 16 tRNA(Asn) + tRNA(Cys) + 17 tRNA(Gln) + 35 tRNA(Gly) + 8 tRNA(His) + 34 tRNA(Ile) + 38 tRNA(Leu) + 35 tRNA(Lys) + 12 tRNA(Met) + 17 tRNA(Phe) + 15 tRNA(Pro) + 28 tRNA(Ser) + 30 tRNA(Thr) + 5 tRNA(Trp) + 30 tRNA(Val) + 30 tRNA(Asp) + 23 tRNA (Glu) + PAS_chr1-1_0233_peptide  (cytoplasm)

1478. r_PAS_chr1-1_0241_peptide_translation
   2030 H2O + 1015 ATP + 1015 GTP + 18 L-Tyrosyl-tRNA(Tyr) + 26 L-Alanyl-tRNA(Ala) + 26 L-Arginyl-tRNA(Arg) + 26 L-Asparaginyl-tRNA(Asn) + 4 L-Cysteinyl-tRNA(Cys) + 12 L-Glutaminyl-tRNA(Gln) + 24 Glycyl-tRNA(Gly) + 15 L-Histidyl-tRNA(His) + 28 L-Isoleucyl-tRNA(Ile) + 59 L-Leucyl-tRNA(Leu) + 44 L-Lysine-tRNA (Lys) + 7 L-Methionyl-tRNA (Met) + 25 L-Phenylalanyl-tRNA(Phe) + 28 L-Prolyl-tRNA(Pro) + 39 L-Seryl-tRNA(Ser) + 27 L-Threonyl-tRNA(Thr) + 5 L-Tryptophanyl-tRNA(Trp) + 31 L-Valyl-tRNA(Val) + 27 L-Aspartyl-tRNA(Asp) + 36 L-Glutamyl-tRNA(Glu) -> 2030 H+ + 2030 Phosphate + 1015 ADP + 1015 GDP + 18 tRNA(Tyr) + 26 tRNA(Ala) + 26 tRNA(Arg) + 26 tRNA(Asn) + 4 tRNA(Cys) + 12 tRNA(Gln) + 24 tRNA(Gly) + 15 tRNA(His) + 28 tRNA(Ile) + 59 tRNA(Leu) + 44 tRNA(Lys) + 7 tRNA(Met) + 25 tRNA(Phe) + 28 tRNA(Pro) + 39 tRNA(Ser) + 27 tRNA(Thr) + 5 tRNA(Trp) + 31 tRNA(Val) + 27 tRNA(Asp) + 36 tRNA (Glu) + PAS_chr1-1_0241_peptide  (cytoplasm)

1479. r_PAS_chr1-1_0243_peptide_translation
   1102 H2O + 551 ATP + 551 GTP + 9 L-Tyrosyl-tRNA(Tyr) + 5 L-Alanyl-tRNA(Ala) + 10 L-Arginyl-tRNA(Arg) + 15 L-Asparaginyl-tRNA(Asn) + 6 L-Cysteinyl-tRNA(Cys) + 17 L-Glutaminyl-tRNA(Gln) + 20 Glycyl-tRNA(Gly) + 8 L-Histidyl-tRNA(His) + 21 L-Isoleucyl-tRNA(Ile) + 29 L-Leucyl-tRNA(Leu) + 18 L-Lysine-tRNA (Lys) + 5 L-Methionyl-tRNA (Met) + 9 L-Phenylalanyl-tRNA(Phe) + 12 L-Prolyl-tRNA(Pro) + 28 L-Seryl-tRNA(Ser) + 21 L-Threonyl-tRNA(Thr) + L-Tryptophanyl-tRNA(Trp) + 15 L-Valyl-tRNA(Val) + 9 L-Aspartyl-tRNA(Asp) + 17 L-Glutamyl-tRNA(Glu) -> 1102 H+ + 1102 Phosphate + 551 ADP + 551 GDP + 9 tRNA(Tyr) + 5 tRNA(Ala) + 10 tRNA(Arg) + 15 tRNA(Asn) + 6 tRNA(Cys) + 17 tRNA(Gln) + 20 tRNA(Gly) + 8 tRNA(His) + 21 tRNA(Ile) + 29 tRNA(Leu) + 18 tRNA(Lys) + 5 tRNA(Met) + 9 tRNA(Phe) + 12 tRNA(Pro) + 28 tRNA(Ser) + 21 tRNA(Thr) + tRNA(Trp) + 15 tRNA(Val) + 9 tRNA(Asp) + 17 tRNA (Glu) + PAS_chr1-1_0243_peptide  (cytoplasm)

1480. r_PAS_chr1-1_0259_peptide_translation
   814 H2O + 407 ATP + 407 GTP + 10 L-Tyrosyl-tRNA(Tyr) + 8 L-Alanyl-tRNA(Ala) + 6 L-Arginyl-tRNA(Arg) + 21 L-Asparaginyl-tRNA(Asn) + 5 L-Glutaminyl-tRNA(Gln) + 7 Glycyl-tRNA(Gly) + L-Histidyl-tRNA(His) + 7 L-Isoleucyl-tRNA(Ile) + 18 L-Leucyl-tRNA(Leu) + 25 L-Lysine-tRNA (Lys) + 5 L-Methionyl-tRNA (Met) + 11 L-Phenylalanyl-tRNA(Phe) + 7 L-Prolyl-tRNA(Pro) + 5 L-Seryl-tRNA(Ser) + L-Threonyl-tRNA(Thr) + 10 L-Valyl-tRNA(Val) + 34 L-Aspartyl-tRNA(Asp) + 22 L-Glutamyl-tRNA(Glu) -> 814 H+ + 814 Phosphate + 407 ADP + 407 GDP + 10 tRNA(Tyr) + 8 tRNA(Ala) + 6 tRNA(Arg) + 21 tRNA(Asn) + 5 tRNA(Gln) + 7 tRNA(Gly) + tRNA(His) + 7 tRNA(Ile) + 18 tRNA(Leu) + 25 tRNA(Lys) + 5 tRNA(Met) + 11 tRNA(Phe) + 7 tRNA(Pro) + 5 tRNA(Ser) + tRNA(Thr) + 10 tRNA(Val) + 34 tRNA(Asp) + 22 tRNA (Glu) + PAS_chr1-1_0259_peptide  (cytoplasm)

1481. r_PAS_chr1-1_0262_peptide_translation
   870 H2O + 435 ATP + 435 GTP + 9 L-Tyrosyl-tRNA(Tyr) + 9 L-Alanyl-tRNA(Ala) + 14 L-Arginyl-tRNA(Arg) + 8 L-Asparaginyl-tRNA(Asn) + 4 L-Cysteinyl-tRNA(Cys) + 9 L-Glutaminyl-tRNA(Gln) + 19 Glycyl-tRNA(Gly) + L-Histidyl-tRNA(His) + 16 L-Isoleucyl-tRNA(Ile) + 22 L-Leucyl-tRNA(Leu) + 15 L-Lysine-tRNA (Lys) + 8 L-Methionyl-tRNA (Met) + 11 L-Phenylalanyl-tRNA(Phe) + 9 L-Prolyl-tRNA(Pro) + 10 L-Seryl-tRNA(Ser) + 10 L-Threonyl-tRNA(Thr) + 16 L-Valyl-tRNA(Val) + 13 L-Aspartyl-tRNA(Asp) + 14 L-Glutamyl-tRNA(Glu) -> 870 H+ + 870 Phosphate + 435 ADP + 435 GDP + 9 tRNA(Tyr) + 9 tRNA(Ala) + 14 tRNA(Arg) + 8 tRNA(Asn) + 4 tRNA(Cys) + 9 tRNA(Gln) + 19 tRNA(Gly) + tRNA(His) + 16 tRNA(Ile) + 22 tRNA(Leu) + 15 tRNA(Lys) + 8 tRNA(Met) + 11 tRNA(Phe) + 9 tRNA(Pro) + 10 tRNA(Ser) + 10 tRNA(Thr) + 16 tRNA(Val) + 13 tRNA(Asp) + 14 tRNA (Glu) + PAS_chr1-1_0262_peptide  (cytoplasm)

1482. PAS_chr1-1_0262 folding into c (PAS_chr1-1_0262_folding_c)
   PAS_chr1-1_0262_peptide -> PAS_chr1-1_0262_folding  (cytoplasm)

1483. UPPRT_no_1_fwd_complex_formation
   PAS_chr1-1_0262_folding -> UPPRT_no_1_fwd_complex  (cytoplasm)

1484. PAS_chr1-1_0262 Misfolding (PAS_chr1-1_0262_misfold_c)
   PAS_chr1-1_0262_folding -> PAS_chr1-1_0262_misfolding  (cytoplasm)

1485. PAS_chr1-1_0262 Misfolding (PAS_chr1-1_0262_degradation_misfolding_c)
   PAS_chr1-1_0262_misfolding -> PAS_chr1-1_0262_subunit  (cytoplasm)

1486. r_PAS_chr1-1_0262_subunit_degradation
   280 H2O + 280 ATP + PAS_chr1-1_0262_subunit -> 280 H+ + 280 Phosphate + 9 L-Glutamine + 14 L-Glutamate + 280 ADP + 8 L-Methionine + 10 L-Serine + 9 L-Alanine + 13 L-Aspartate + 19 Glycine + 8 L-Asparagine + 14 L-Arginine + 11 L-Phenylalanine + 15 L-Lysine + 9 L-Tyrosine + 10 L-Threonine + 4 L-Cysteine + 22 L-Leucine + L-Histidine + 16 L-Valine + 9 L-Proline + 16 L-Isoleucine  (cytoplasm)

1487. r_PAS_chr1-1_0266_peptide_translation
   3954 H2O + 1977 ATP + 1977 GTP + 36 L-Tyrosyl-tRNA(Tyr) + 59 L-Alanyl-tRNA(Ala) + 39 L-Arginyl-tRNA(Arg) + 43 L-Asparaginyl-tRNA(Asn) + 9 L-Cysteinyl-tRNA(Cys) + 31 L-Glutaminyl-tRNA(Gln) + 72 Glycyl-tRNA(Gly) + 30 L-Histidyl-tRNA(His) + 70 L-Isoleucyl-tRNA(Ile) + 106 L-Leucyl-tRNA(Leu) + 33 L-Lysine-tRNA (Lys) + 27 L-Methionyl-tRNA (Met) + 61 L-Phenylalanyl-tRNA(Phe) + 42 L-Prolyl-tRNA(Pro) + 100 L-Seryl-tRNA(Ser) + 45 L-Threonyl-tRNA(Thr) + 11 L-Tryptophanyl-tRNA(Trp) + 86 L-Valyl-tRNA(Val) + 33 L-Aspartyl-tRNA(Asp) + 55 L-Glutamyl-tRNA(Glu) -> 3954 H+ + 3954 Phosphate + 1977 ADP + 1977 GDP + 36 tRNA(Tyr) + 59 tRNA(Ala) + 39 tRNA(Arg) + 43 tRNA(Asn) + 9 tRNA(Cys) + 31 tRNA(Gln) + 72 tRNA(Gly) + 30 tRNA(His) + 70 tRNA(Ile) + 106 tRNA(Leu) + 33 tRNA(Lys) + 27 tRNA(Met) + 61 tRNA(Phe) + 42 tRNA(Pro) + 100 tRNA(Ser) + 45 tRNA(Thr) + 11 tRNA(Trp) + 86 tRNA(Val) + 33 tRNA(Asp) + 55 tRNA (Glu) + PAS_chr1-1_0266_peptide  (cytoplasm)

1488. r_PAS_chr1-1_0275_peptide_translation
   934 H2O + 467 ATP + 467 GTP + 4 L-Tyrosyl-tRNA(Tyr) + 12 L-Alanyl-tRNA(Ala) + 10 L-Arginyl-tRNA(Arg) + 8 L-Asparaginyl-tRNA(Asn) + 5 L-Cysteinyl-tRNA(Cys) + 10 L-Glutaminyl-tRNA(Gln) + 21 Glycyl-tRNA(Gly) + 2 L-Histidyl-tRNA(His) + 14 L-Isoleucyl-tRNA(Ile) + 16 L-Leucyl-tRNA(Leu) + 17 L-Lysine-tRNA (Lys) + 6 L-Methionyl-tRNA (Met) + 6 L-Phenylalanyl-tRNA(Phe) + 9 L-Prolyl-tRNA(Pro) + 23 L-Seryl-tRNA(Ser) + 12 L-Threonyl-tRNA(Thr) + 3 L-Tryptophanyl-tRNA(Trp) + 29 L-Valyl-tRNA(Val) + 13 L-Aspartyl-tRNA(Asp) + 13 L-Glutamyl-tRNA(Glu) -> 934 H+ + 934 Phosphate + 467 ADP + 467 GDP + 4 tRNA(Tyr) + 12 tRNA(Ala) + 10 tRNA(Arg) + 8 tRNA(Asn) + 5 tRNA(Cys) + 10 tRNA(Gln) + 21 tRNA(Gly) + 2 tRNA(His) + 14 tRNA(Ile) + 16 tRNA(Leu) + 17 tRNA(Lys) + 6 tRNA(Met) + 6 tRNA(Phe) + 9 tRNA(Pro) + 23 tRNA(Ser) + 12 tRNA(Thr) + 3 tRNA(Trp) + 29 tRNA(Val) + 13 tRNA(Asp) + 13 tRNA (Glu) + PAS_chr1-1_0275_peptide  (cytoplasm)

1489. PAS_chr1-1_0275 folding into c (PAS_chr1-1_0275_folding_c)
   PAS_chr1-1_0275_peptide -> PAS_chr1-1_0275_folding  (cytoplasm)

1490. SPODM_no_2_fwd_complex_formation
   PAS_chr1-1_0275_folding -> SPODM_no_2_fwd_complex  (cytoplasm)

1491. SPODMm_no_4_fwd_complex_formation
   PAS_chr1-1_0275_folding -> SPODMm_no_4_fwd_complex  (cytoplasm)

1492. PAS_chr1-1_0275 Misfolding (PAS_chr1-1_0275_misfold_c)
   PAS_chr1-1_0275_folding -> PAS_chr1-1_0275_misfolding  (cytoplasm)

1493. PAS_chr1-1_0275 Misfolding (PAS_chr1-1_0275_degradation_misfolding_c)
   PAS_chr1-1_0275_misfolding -> PAS_chr1-1_0275_subunit  (cytoplasm)

1494. r_PAS_chr1-1_0275_subunit_degradation
   301 H2O + 301 ATP + PAS_chr1-1_0275_subunit -> 301 H+ + 301 Phosphate + 10 L-Glutamine + 13 L-Glutamate + 301 ADP + 6 L-Methionine + 23 L-Serine + 12 L-Alanine + 13 L-Aspartate + 21 Glycine + 8 L-Asparagine + 10 L-Arginine + 3 L-Tryptophan + 6 L-Phenylalanine + 17 L-Lysine + 4 L-Tyrosine + 12 L-Threonine + 5 L-Cysteine + 16 L-Leucine + 2 L-Histidine + 29 L-Valine + 9 L-Proline + 14 L-Isoleucine  (cytoplasm)

1495. r_PAS_chr1-1_0277_peptide_translation
   1162 H2O + 581 ATP + 581 GTP + 7 L-Tyrosyl-tRNA(Tyr) + 19 L-Alanyl-tRNA(Ala) + 11 L-Arginyl-tRNA(Arg) + 11 L-Asparaginyl-tRNA(Asn) + 3 L-Cysteinyl-tRNA(Cys) + 4 L-Glutaminyl-tRNA(Gln) + 15 Glycyl-tRNA(Gly) + 6 L-Histidyl-tRNA(His) + 17 L-Isoleucyl-tRNA(Ile) + 27 L-Leucyl-tRNA(Leu) + 28 L-Lysine-tRNA (Lys) + 4 L-Methionyl-tRNA (Met) + 12 L-Phenylalanyl-tRNA(Phe) + 18 L-Prolyl-tRNA(Pro) + 17 L-Seryl-tRNA(Ser) + 20 L-Threonyl-tRNA(Thr) + 4 L-Tryptophanyl-tRNA(Trp) + 26 L-Valyl-tRNA(Val) + 21 L-Aspartyl-tRNA(Asp) + 20 L-Glutamyl-tRNA(Glu) -> 1162 H+ + 1162 Phosphate + 581 ADP + 581 GDP + 7 tRNA(Tyr) + 19 tRNA(Ala) + 11 tRNA(Arg) + 11 tRNA(Asn) + 3 tRNA(Cys) + 4 tRNA(Gln) + 15 tRNA(Gly) + 6 tRNA(His) + 17 tRNA(Ile) + 27 tRNA(Leu) + 28 tRNA(Lys) + 4 tRNA(Met) + 12 tRNA(Phe) + 18 tRNA(Pro) + 17 tRNA(Ser) + 20 tRNA(Thr) + 4 tRNA(Trp) + 26 tRNA(Val) + 21 tRNA(Asp) + 20 tRNA (Glu) + PAS_chr1-1_0277_peptide  (cytoplasm)

1496. PAS_chr1-1_0277 folding into c (PAS_chr1-1_0277_folding_c)
   PAS_chr1-1_0277_peptide -> PAS_chr1-1_0277_folding  (cytoplasm)

1497. PGL_no_1_fwd_complex_formation
   PAS_chr1-1_0277_folding -> PGL_no_1_fwd_complex  (cytoplasm)

1498. PAS_chr1-1_0277 Misfolding (PAS_chr1-1_0277_misfold_c)
   PAS_chr1-1_0277_folding -> PAS_chr1-1_0277_misfolding  (cytoplasm)

1499. PAS_chr1-1_0277 Misfolding (PAS_chr1-1_0277_degradation_misfolding_c)
   PAS_chr1-1_0277_misfolding -> PAS_chr1-1_0277_subunit  (cytoplasm)

1500. r_PAS_chr1-1_0277_subunit_degradation
   375 H2O + 375 ATP + PAS_chr1-1_0277_subunit -> 375 H+ + 375 Phosphate + 4 L-Glutamine + 20 L-Glutamate + 375 ADP + 4 L-Methionine + 17 L-Serine + 19 L-Alanine + 21 L-Aspartate + 15 Glycine + 11 L-Asparagine + 11 L-Arginine + 4 L-Tryptophan + 12 L-Phenylalanine + 28 L-Lysine + 7 L-Tyrosine + 20 L-Threonine + 3 L-Cysteine + 27 L-Leucine + 6 L-Histidine + 26 L-Valine + 18 L-Proline + 17 L-Isoleucine  (cytoplasm)

1501. r_PAS_chr1-1_0280_peptide_translation
   2474 H2O + 1237 ATP + 1237 GTP + 25 L-Tyrosyl-tRNA(Tyr) + 33 L-Alanyl-tRNA(Ala) + 22 L-Arginyl-tRNA(Arg) + 28 L-Asparaginyl-tRNA(Asn) + 9 L-Cysteinyl-tRNA(Cys) + 22 L-Glutaminyl-tRNA(Gln) + 40 Glycyl-tRNA(Gly) + 12 L-Histidyl-tRNA(His) + 35 L-Isoleucyl-tRNA(Ile) + 56 L-Leucyl-tRNA(Leu) + 47 L-Lysine-tRNA (Lys) + 8 L-Methionyl-tRNA (Met) + 26 L-Phenylalanyl-tRNA(Phe) + 25 L-Prolyl-tRNA(Pro) + 60 L-Seryl-tRNA(Ser) + 31 L-Threonyl-tRNA(Thr) + 9 L-Tryptophanyl-tRNA(Trp) + 41 L-Valyl-tRNA(Val) + 41 L-Aspartyl-tRNA(Asp) + 48 L-Glutamyl-tRNA(Glu) -> 2474 H+ + 2474 Phosphate + 1237 ADP + 1237 GDP + 25 tRNA(Tyr) + 33 tRNA(Ala) + 22 tRNA(Arg) + 28 tRNA(Asn) + 9 tRNA(Cys) + 22 tRNA(Gln) + 40 tRNA(Gly) + 12 tRNA(His) + 35 tRNA(Ile) + 56 tRNA(Leu) + 47 tRNA(Lys) + 8 tRNA(Met) + 26 tRNA(Phe) + 25 tRNA(Pro) + 60 tRNA(Ser) + 31 tRNA(Thr) + 9 tRNA(Trp) + 41 tRNA(Val) + 41 tRNA(Asp) + 48 tRNA (Glu) + PAS_chr1-1_0280_peptide  (cytoplasm)

1502. PAS_chr1-1_0280 folding into c (PAS_chr1-1_0280_folding_c)
   PAS_chr1-1_0280_peptide -> PAS_chr1-1_0280_folding  (cytoplasm)

1503. XYLK_no_1_fwd_complex_formation
   PAS_chr1-1_0280_folding -> XYLK_no_1_fwd_complex  (cytoplasm)

1504. PAS_chr1-1_0280 Misfolding (PAS_chr1-1_0280_misfold_c)
   PAS_chr1-1_0280_folding -> PAS_chr1-1_0280_misfolding  (cytoplasm)

1505. PAS_chr1-1_0280 Misfolding (PAS_chr1-1_0280_degradation_misfolding_c)
   PAS_chr1-1_0280_misfolding -> PAS_chr1-1_0280_subunit  (cytoplasm)

1506. r_PAS_chr1-1_0280_subunit_degradation
   802 H2O + 802 ATP + PAS_chr1-1_0280_subunit -> 802 H+ + 802 Phosphate + 22 L-Glutamine + 48 L-Glutamate + 802 ADP + 8 L-Methionine + 60 L-Serine + 33 L-Alanine + 41 L-Aspartate + 40 Glycine + 28 L-Asparagine + 22 L-Arginine + 9 L-Tryptophan + 26 L-Phenylalanine + 47 L-Lysine + 25 L-Tyrosine + 31 L-Threonine + 9 L-Cysteine + 56 L-Leucine + 12 L-Histidine + 41 L-Valine + 25 L-Proline + 35 L-Isoleucine  (cytoplasm)

1507. r_PAS_chr1-1_0282_peptide_translation
   3474 H2O + 1737 ATP + 1737 GTP + 40 L-Tyrosyl-tRNA(Tyr) + 79 L-Alanyl-tRNA(Ala) + 40 L-Arginyl-tRNA(Arg) + 52 L-Asparaginyl-tRNA(Asn) + 12 L-Cysteinyl-tRNA(Cys) + 35 L-Glutaminyl-tRNA(Gln) + 46 Glycyl-tRNA(Gly) + 21 L-Histidyl-tRNA(His) + 61 L-Isoleucyl-tRNA(Ile) + 69 L-Leucyl-tRNA(Leu) + 49 L-Lysine-tRNA (Lys) + 21 L-Methionyl-tRNA (Met) + 31 L-Phenylalanyl-tRNA(Phe) + 39 L-Prolyl-tRNA(Pro) + 55 L-Seryl-tRNA(Ser) + 55 L-Threonyl-tRNA(Thr) + 11 L-Tryptophanyl-tRNA(Trp) + 47 L-Valyl-tRNA(Val) + 45 L-Aspartyl-tRNA(Asp) + 60 L-Glutamyl-tRNA(Glu) -> 3474 H+ + 3474 Phosphate + 1737 ADP + 1737 GDP + 40 tRNA(Tyr) + 79 tRNA(Ala) + 40 tRNA(Arg) + 52 tRNA(Asn) + 12 tRNA(Cys) + 35 tRNA(Gln) + 46 tRNA(Gly) + 21 tRNA(His) + 61 tRNA(Ile) + 69 tRNA(Leu) + 49 tRNA(Lys) + 21 tRNA(Met) + 31 tRNA(Phe) + 39 tRNA(Pro) + 55 tRNA(Ser) + 55 tRNA(Thr) + 11 tRNA(Trp) + 47 tRNA(Val) + 45 tRNA(Asp) + 60 tRNA (Glu) + PAS_chr1-1_0282_peptide  (cytoplasm)

1508. PAS_chr1-1_0282 folding into c (PAS_chr1-1_0282_folding_c)
   PAS_chr1-1_0282_peptide -> PAS_chr1-1_0282_folding  (cytoplasm)

1509. RNDR1n_no_2_fwd_complex_formation
   PAS_chr4_0197_folding + PAS_chr1-1_0282_folding -> RNDR1n_no_2_fwd_complex  (cytoplasm)

1510. RNDR2n_no_2_fwd_complex_formation
   PAS_chr4_0197_folding + PAS_chr1-1_0282_folding -> RNDR2n_no_2_fwd_complex  (cytoplasm)

1511. RNDR3n_no_2_fwd_complex_formation
   PAS_chr4_0197_folding + PAS_chr1-1_0282_folding -> RNDR3n_no_2_fwd_complex  (cytoplasm)

1512. RNDR4n_no_2_fwd_complex_formation
   PAS_chr4_0197_folding + PAS_chr1-1_0282_folding -> RNDR4n_no_2_fwd_complex  (cytoplasm)

1513. RNDR1_no_1_fwd_complex_formation
   PAS_chr4_0197_folding + PAS_chr1-1_0282_folding -> RNDR1_no_1_fwd_complex  (cytoplasm)

1514. RNDR1_no_3_fwd_complex_formation
   PAS_chr1-1_0282_folding -> RNDR1_no_3_fwd_complex  (cytoplasm)

1515. RNDR2_no_1_fwd_complex_formation
   PAS_chr4_0197_folding + PAS_chr1-1_0282_folding -> RNDR2_no_1_fwd_complex  (cytoplasm)

1516. RNDR2_no_3_fwd_complex_formation
   PAS_chr1-1_0282_folding -> RNDR2_no_3_fwd_complex  (cytoplasm)

1517. RNDR3_no_2_fwd_complex_formation
   PAS_chr4_0197_folding + PAS_chr1-1_0282_folding -> RNDR3_no_2_fwd_complex  (cytoplasm)

1518. RNDR4_no_2_fwd_complex_formation
   PAS_chr4_0197_folding + PAS_chr1-1_0282_folding -> RNDR4_no_2_fwd_complex  (cytoplasm)

1519. PAS_chr1-1_0282 Misfolding (PAS_chr1-1_0282_misfold_c)
   PAS_chr1-1_0282_folding -> PAS_chr1-1_0282_misfolding  (cytoplasm)

1520. PAS_chr1-1_0282 Misfolding (PAS_chr1-1_0282_degradation_misfolding_c)
   PAS_chr1-1_0282_misfolding -> PAS_chr1-1_0282_subunit  (cytoplasm)

1521. r_PAS_chr1-1_0282_subunit_degradation
   1127 H2O + 1127 ATP + PAS_chr1-1_0282_subunit -> 1127 H+ + 1127 Phosphate + 35 L-Glutamine + 60 L-Glutamate + 1127 ADP + 21 L-Methionine + 55 L-Serine + 79 L-Alanine + 45 L-Aspartate + 46 Glycine + 52 L-Asparagine + 40 L-Arginine + 11 L-Tryptophan + 31 L-Phenylalanine + 49 L-Lysine + 40 L-Tyrosine + 55 L-Threonine + 12 L-Cysteine + 69 L-Leucine + 21 L-Histidine + 47 L-Valine + 39 L-Proline + 61 L-Isoleucine  (cytoplasm)

1522. phosphoglycerate kinase (PGK_no_1_rvs)
   ADP + 3-Phospho-D-glyceroyl phosphate -> ATP + 3-Phospho-D-glycerate  (cytoplasm)
   Genes: PAS_chr1-4_0292

1523. phosphoglycerate dehydrogenase (PGCD_no_1_fwd)
   NAD+ + 3-Phospho-D-glycerate -> H+ + NADH + 3-Phosphohydroxypyruvate  (cytoplasm)
   Genes: PAS_chr2-1_0657

1524. phosphoglycerate kinase (PGK_no_1_fwd)
   ATP + 3-Phospho-D-glycerate -> ADP + 3-Phospho-D-glyceroyl phosphate  (cytoplasm)
   Genes: PAS_chr1-4_0292

1525. phosphoglycerate mutase (PGM_no_1_rvs)
   3-Phospho-D-glycerate -> 2-Phospho-D-glycerate  (cytoplasm)
   Genes: PAS_chr3_0826

1526. enolase (ENO_no_1_fwd)
   2-Phospho-D-glycerate -> H2O + Phosphoenolpyruvate  (cytoplasm)
   Genes: PAS_chr3_0082

1527. enolase (ENO_no_1_rvs)
   H2O + Phosphoenolpyruvate -> 2-Phospho-D-glycerate  (cytoplasm)
   Genes: PAS_chr3_0082

1528. phosphoglycerate mutase (PGM_no_1_fwd)
   2-Phospho-D-glycerate -> 3-Phospho-D-glycerate  (cytoplasm)
   Genes: PAS_chr3_0826

1529. phosphoglycerate mutase (PGM_no_2_rvs)
   3-Phospho-D-glycerate -> 2-Phospho-D-glycerate  (cytoplasm)
   Genes: PAS_chr1-1_0427

1530. phosphoglycerate mutase (PGM_no_2_fwd)
   2-Phospho-D-glycerate -> 3-Phospho-D-glycerate  (cytoplasm)
   Genes: PAS_chr1-1_0427

1531. phosphoglycerate mutase (PGM_no_3_rvs)
   3-Phospho-D-glycerate -> 2-Phospho-D-glycerate  (cytoplasm)
   Genes: PAS_chr2-2_0177

1532. phosphoglycerate mutase (PGM_no_3_fwd)
   2-Phospho-D-glycerate -> 3-Phospho-D-glycerate  (cytoplasm)
   Genes: PAS_chr2-2_0177

1533. phosphoglycerate mutase (PGM_no_4_rvs)
   3-Phospho-D-glycerate -> 2-Phospho-D-glycerate  (cytoplasm)
   Genes: PAS_chr3_0693

1534. phosphoglycerate mutase (PGM_no_4_fwd)
   2-Phospho-D-glycerate -> 3-Phospho-D-glycerate  (cytoplasm)
   Genes: PAS_chr3_0693

1535. pyruvate kinase (PYK_no_1_fwd)
   H+ + ADP + Phosphoenolpyruvate -> ATP + Pyruvate  (cytoplasm)
   Genes: PAS_chr2-1_0769

1536. N-Formyl-L-kynurenine amidohydrolase (FKYNH_no_1_fwd)
   H2O + L-Formylkynurenine -> H+ + Formate + L-Kynurenine  (cytoplasm)
   Genes: PAS_chr3_1132

1537. kynureninase (KYN_no_1_fwd)
   H2O + L-Kynurenine -> H+ + L-Alanine + Anthranilate  (cytoplasm)
   Genes: PAS_chr3_1194

1538. kynurenine 3-monooxygenase (KYN3OX_no_1_fwd)
   H+ + Oxygen + NADPH + L-Kynurenine -> H2O + NADP + 3-Hydroxy-L-kynurenine  (cytoplasm)
   Genes: PAS_chr4_0830

1539. 3-Hydroxy-L-kynurenine hydrolase (HKYNH_no_1_fwd)
   H2O + 3-Hydroxy-L-kynurenine -> L-Alanine + 3-Hydroxyanthranilate  (cytoplasm)
   Genes: PAS_chr3_1194

1540. 3-hydroxyanthranilate 3,4-dioxygenase (3HAO_no_1_fwd)
   Oxygen + 3-Hydroxyanthranilate -> H+ + 2-Amino-3-carboxymuconate semialdehyde  (cytoplasm)
   Genes: PAS_chr2-2_0311

1541. homoserine dehydrogenase (NADP), irreversible (HSDyi_no_1_fwd)
   H+ + NADPH + L-Aspartate 4-semialdehyde -> NADP + L-Homoserine  (cytoplasm)
   Genes: PAS_chr1-4_0049

1542. fumarase (FUM_no_1_fwd)
   H2O + Fumarate -> L-Malate  (cytoplasm)
   Genes: PAS_chr3_0647

1543. phosphoserine phosphatase (L-serine) (PSP_L_no_1_fwd)
   H2O + O-Phospho-L-serine -> Phosphate + L-Serine  (cytoplasm)
   Genes: PAS_chr4_0285

1544. chorismate mutase (CHORM_no_1_fwd)
   chorismate -> Prephenate  (cytoplasm)
   Genes: PAS_chr4_0437

1545. prephenate dehydrogenase (NADP) (PPND2_no_1_fwd)
   NADP + Prephenate -> CO2 + NADPH + 3-(4-Hydroxyphenyl)pyruvate  (cytoplasm)
   Genes: PAS_chr2-2_0317

1546. prephenate dehydratase (PPNDH_no_1_fwd)
   H+ + Prephenate -> H2O + CO2 + Phenylpyruvate  (cytoplasm)
   Genes: PAS_chr4_0437

1547. chorismate mutase (CHORM_no_2_fwd)
   chorismate -> Prephenate  (cytoplasm)
   Genes: PAS_chr4_0050

1548. Chorismate pyruvate lyase (CHRPL_no_1_fwd)
   chorismate -> Pyruvate + 4-Hydroxybenzoate  (cytoplasm)
   Genes: PAS_chr2-2_0075

1549. Chorismate pyruvate lyase (CHRPL_no_2_fwd)
   chorismate -> Pyruvate + 4-Hydroxybenzoate  (cytoplasm)
   Genes: PAS_chr3_0962

1550. trans-aconitate 3-methyltransferase (ACON3MT_no_1_fwd)
   S-Adenosyl-L-methionine + trans-Aconitate -> S-Adenosyl-L-homocysteine + E-3-carboxyl-2-pentenedioate 5-methyl ester  (cytoplasm)
   Genes: PAS_chr3_0330

1551. histone-lysine N-methyltransferase, nuclear (LYSMTF1n_no_1_fwd)
   S-Adenosyl-L-methionine + Protein lysine -> S-Adenosyl-L-homocysteine + Protein N6-methyl-L-lysine  (cytoplasm)
   Genes: PAS_chr1-4_0287

1552. histone-lysine N-methyltransferase, nuclear (LYSMTF2n_no_1_fwd)
   S-Adenosyl-L-methionine + Protein N6-methyl-L-lysine -> S-Adenosyl-L-homocysteine + Protein N6,N6-dimethyl-L-lysine  (cytoplasm)
   Genes: PAS_chr2-2_0494

1553. histone-lysine N-methyltransferase, nuclear (LYSMTF3n_no_1_fwd)
   S-Adenosyl-L-methionine + Protein N6,N6-dimethyl-L-lysine -> S-Adenosyl-L-homocysteine + Protein N6,N6,N6-trimethyl-L-lysine  (cytoplasm)
   Genes: PAS_chr2-2_0494

1554. Hydrolases (NTMELYSH_no_1_fwd)
   2 H2O + Protein N6,N6,N6-trimethyl-L-lysine -> N6,N6,N6-Trimethyl-L-lysine + 2 Protein  (cytoplasm)
   Genes: PAS_chr1-4_0187

1555. Hydrolases (NTMELYSH_no_2_fwd)
   2 H2O + Protein N6,N6,N6-trimethyl-L-lysine -> N6,N6,N6-Trimethyl-L-lysine + 2 Protein  (cytoplasm)
   Genes: PAS_chr4_0874

1556. histone-lysine N-methyltransferase, nuclear (LYSMTF3n_no_2_fwd)
   S-Adenosyl-L-methionine + Protein N6,N6-dimethyl-L-lysine -> S-Adenosyl-L-homocysteine + Protein N6,N6,N6-trimethyl-L-lysine  (cytoplasm)
   Genes: PAS_chr3_1133

1557. histone-lysine N-methyltransferase, nuclear (LYSMTF2n_no_2_fwd)
   S-Adenosyl-L-methionine + Protein N6-methyl-L-lysine -> S-Adenosyl-L-homocysteine + Protein N6,N6-dimethyl-L-lysine  (cytoplasm)
   Genes: PAS_chr3_1133

1558. histone-lysine N-methyltransferase, nuclear (LYSMTF1n_no_2_fwd)
   S-Adenosyl-L-methionine + Protein lysine -> S-Adenosyl-L-homocysteine + Protein N6-methyl-L-lysine  (cytoplasm)
   Genes: PAS_chr2-2_0494

1559. histone-lysine N-methyltransferase, nuclear (LYSMTF1n_no_3_fwd)
   S-Adenosyl-L-methionine + Protein lysine -> S-Adenosyl-L-homocysteine + Protein N6-methyl-L-lysine  (cytoplasm)
   Genes: PAS_chr3_1133

1560. S-Adenosyl-L-methionine:tRNA guanine N2-methyltransferase (TRNAGUAMETc_no_1_fwd)
   S-Adenosyl-L-methionine + tRNA guanine -> S-Adenosyl-L-homocysteine + tRNA containing N2-methylguanine  (cytoplasm)
   Genes: PAS_chr2-1_0090

1561. adenosylmethionine decarboxylase (ADMDC_no_1_fwd)
   H+ + S-Adenosyl-L-methionine -> CO2 + S-Adenosylmethioninamine  (cytoplasm)
   Genes: PAS_chr2-1_0202

1562. S-adenosylmethioninamine:cadaverine 3-aminopropyltransferase (APCADVS_no_1_fwd)
   S-Adenosylmethioninamine + Cadaverine -> H+ + 5-Methylthioadenosine + Aminopropylcadaverine  (cytoplasm)
   Genes: PAS_chr2-1_0885

1563. diphthine synthase (DIPS_no_1_fwd)
   S-Adenosyl-L-methionine + 2-(3-Carboxy-3-aminopropyl)-L-histidine -> H+ + S-Adenosyl-L-homocysteine + 2-[3-Carboxy-3-(methylammonio)propyl]-L-histidine  (cytoplasm)
   Genes: PAS_chr2-1_0577

1564. S-adenosyl-methionine delta-24-sterol-c-methyltransferase (SAM24MT_no_1_fwd)
   S-Adenosyl-L-methionine + zymosterol -> H+ + S-Adenosyl-L-homocysteine + fecosterol  (cytoplasm)
   Genes: PAS_chr3_0371